Lactobacillus rhamnosus LMS2-1 (Tjmoutinho/Lactobacillus): Atrazine degradation
Organism: Lacticaseibacillus rhamnosus
4 reactions and 2 genes.
The model file names no subsystems; reactions are grouped by the subsystem or pathway that their identifiers have in BiGG, VMH, KEGG or MetaCyc, so a group may be only a fragment of its pathway.

1. rxn04779, EC 3.5.4.-
   H2O + H+ + Cyromazine ⇌ NH3 + N-Cyclopropylammeline  (cytosol)
   Genes: 525361_._3_._peg_._436

2. rxn04780, EC 3.5.4.-
   H2O + H+ + N-Cyclopropylammeline ⇌ NH3 + N-Cyclopropylammelide  (cytosol)
   Genes: 525361_._3_._peg_._436

3. rxn04781, EC 3.5.4.-
   H2O + H+ + N-Cyclopropylammelide ⇌ Cyanuric acid + Cyclopropylamine  (cytosol)
   Genes: 525361_._3_._peg_._436

4. biuret amidohydrolase, EC 3.5.1.84
   H2O + Biuret ⇌ NH3 + Allophanate  (cytosol)
   Genes: 525361_._3_._peg_._259

Genes: 525361_._3_._peg_._436, 525361_._3_._peg_._259